Model Exported from COBRA Toolbox (emilpaulitz/PCM): MetaCyc:Inorganic Nitrogen Assimilation
Organism: an organism or community that the file does not name
5 reactions and 4 genes.

1. Gln synthetase (GlnS_h), EC 6.3.1.2
   Adenosine 5-triphosphate + Glutamate + Ammonia + 2.22645 prot_G01537 -> Adenosine 5-diphosphate + Orthophosphate + Glutamine + H+, proton  (chloroplast)
   Genes: ATKyr_1_5G35940

2. L-glutamate:ferredoxin oxidoreductase (transaminating) (R00021_EXP_1), EC 1.4.7.1
   alpha-Ketoglutarate, 2-Oxoglutarate + Glutamine + 2 H+, proton + 2 Reduced ferredoxin + 0.30047 prot_G00505 -> 2 Glutamate + 2 Oxidized ferredoxin  (chloroplast)
   Genes: ATKyr_1_2G41660

3. L-glutamate:ferredoxin oxidoreductase (transaminating) (R00021_EXP_2), EC 1.4.7.1
   alpha-Ketoglutarate, 2-Oxoglutarate + Glutamine + 2 H+, proton + 2 Reduced ferredoxin + 0.298901 prot_G01344 -> 2 Glutamate + 2 Oxidized ferredoxin  (chloroplast)
   Genes: ATKyr_1_5G12970

4. L-glutamate:ferredoxin oxidoreductase (transaminating) (R00021_EXP_3), EC 1.4.7.1
   alpha-Ketoglutarate, 2-Oxoglutarate + Glutamine + 2 H+, proton + 2 Reduced ferredoxin + 0.409623 prot_G01364 -> 2 Glutamate + 2 Oxidized ferredoxin  (chloroplast)
   Genes: ATKyr_1_5G52350

5. L-glutamate:NAD+ oxidoreductase (transaminating) (R00093), EC 1.4.1.14
   Nicotinamide adenine dinucleotide - reduced + alpha-Ketoglutarate, 2-Oxoglutarate + Glutamine + H+, proton + 0.80169 prot_G01364 -> 2 Glutamate + Nicotinamide adenine dinucleotide  (chloroplast)
   Genes: ATKyr_1_5G52350

Genes: ATKyr_1_5G35940, ATKyr_1_2G41660, ATKyr_1_5G12970, ATKyr_1_5G52350